Pyruvate metabolism - Streptomyces sp. Go-475
KEGG pathway stpg00620
Organism: Streptomyces sp. Go-475 (Prokaryotes > Bacteria > Actinomycetota > Streptomyces)
Genes are placed on KEGG's reference pathway by orthology. The organism may not use every step.
Only part of this genome's gene assignments is listed here.
Class: Metabolism > Carbohydrate metabolism

Pyruvate oxidation, pyruvate => acetyl-CoA (module M00307, complete in this genome):
Step 1: Pyruvate + Thiamin diphosphate => 2-(alpha-Hydroxyethyl)thiamine diphosphate. Pyruvate + Thiamin diphosphate <=> 2-(alpha-Hydroxyethyl)thiamine diphosphate + CO2 (R00014, EC 1.2.4.1). Catalysed by pyruvate dehydrogenase E1 component: aceE1 (C1703_10280), aceE2 (C1703_11330).
Step 2: 2-(alpha-Hydroxyethyl)thiamine diphosphate + Enzyme N6-(lipoyl)lysine <=> [Dihydrolipoyllysine-residue acetyltransferase] S-acetyldihydrolipoyllysine + Thiamin diphosphate (R03270, EC 1.2.4.1). Catalysed by pyruvate dehydrogenase E1 component: aceE1, aceE2.
Step 3: [Dihydrolipoyllysine-residue acetyltransferase] S-acetyldihydrolipoyllysine <=> Acetyl-CoA + Enzyme N6-(dihydrolipoyl)lysine. Acetyl-CoA + Enzyme N6-(dihydrolipoyl)lysine <=> CoA + [Dihydrolipoyllysine-residue acetyltransferase] S-acetyldihydrolipoyllysine (R02569, EC 2.3.1.12). Catalysed by pyruvate dehydrogenase E2 component (dihydrolipoyllysine-residue acetyltransferase): dlaT (C1703_10270).
- Alternative to steps 1-3: Pyruvate => Acetyl-CoA. Pyruvate + CoA + NAD+ <=> Acetyl-CoA + CO2 + NADH + H+ (R00209, EC 1.2.1.104). Catalysed by pyruvate dehydrogenase E1 component: aceE1, aceE2; dihydrolipoyl dehydrogenase: pdhD (C1703_10265), lpd (C1703_30910); pyruvate dehydrogenase E2 component (dihydrolipoyllysine-residue acetyltransferase): dlaT. Alternatively: 2 Reduced ferredoxin + Acetyl-CoA + CO2 + 2 H+ <=> 2 Oxidized ferredoxin + Pyruvate + CoA (R01196, EC 1.2.7.11). Catalysed by 2-oxoglutarate/2-oxoacid ferredoxin oxidoreductase subunit alpha: korA (C1703_23185); 2-oxoglutarate/2-oxoacid ferredoxin oxidoreductase subunit beta: korB (C1703_23180).
Step 4: Enzyme N6-(dihydrolipoyl)lysine <=> Enzyme N6-(lipoyl)lysine. Enzyme N6-(dihydrolipoyl)lysine + NAD+ <=> Enzyme N6-(lipoyl)lysine + NADH + H+ (R07618, EC 1.8.1.4). Catalysed by dihydrolipoyl dehydrogenase: pdhD, lpd.

Phosphate acetyltransferase-acetate kinase pathway, acetyl-CoA => acetate (module M00579, complete in this genome):
Step 1: Acetyl-CoA <=> Acetyl phosphate. Acetyl-CoA + Orthophosphate <=> CoA + Acetyl phosphate (R00230, EC 2.3.1.8). Catalysed by phosphate acetyltransferase: pta (C1703_27220).
Step 2: Acetyl phosphate <=> Acetate. ATP + Acetate <=> ADP + Acetyl phosphate (R00315, EC 2.7.2.1). Catalysed by acetate kinase: ackA (C1703_27215).

C4-dicarboxylic acid cycle, NADP - malic enzyme type (module M00172, partly present):
Step 1: Phosphoenolpyruvate => Oxaloacetate. Orthophosphate + Oxaloacetate <=> H2O + Phosphoenolpyruvate + CO2 (R00345, EC 4.1.1.31). Catalysed by phosphoenolpyruvate carboxylase: ppc (C1703_15890).
Step 2: Oxaloacetate <=> (S)-Malate. Reaction R00343.
Step 3: (S)-Malate <=> Pyruvate + CO2. Reaction R00216.
Step 4: Pyruvate <=> Phosphoenolpyruvate. ATP + Pyruvate + Orthophosphate <=> AMP + Phosphoenolpyruvate + Diphosphate (R00206, EC 2.7.9.1). Catalysed by pyruvate, orthophosphate dikinase: ppdK (C1703_12085).

Further reactions:
- Phosphoenolpyruvate => Pyruvate. ATP + Pyruvate <=> ADP + Phosphoenolpyruvate (R00200, EC 2.7.1.40). Catalysed by pyruvate kinase: pyk1 (C1703_09290), pyk2 (C1703_27210).
- Acetyl phosphate => Acetate. Acetyl phosphate + H2O <=> Acetate + Orthophosphate (R00317, EC 3.6.1.7). Catalysed by acylphosphatase: acyP (C1703_28305).
- Acetate <=> Acetyl adenylate. ATP + Acetate <=> Diphosphate + Acetyl adenylate (R00316, EC 6.2.1.1). Catalysed by acetyl-CoA synthetase: acsA2 (C1703_21720), acsA3 (C1703_32055).
- Acetyl adenylate <=> Acetyl-CoA. Acetyl adenylate + CoA <=> AMP + Acetyl-CoA (R00236, EC 6.2.1.1). Catalysed by acetyl-CoA synthetase: acsA2, acsA3.
- Acetyl-CoA => (S)-Malate. (S)-Malate + CoA <=> Acetyl-CoA + H2O + Glyoxylate (R00472, EC 2.3.3.9). Catalysed by malate synthase: aceB (C1703_32425).
- Phosphoenolpyruvate => Pyruvate. Nucleoside triphosphate + Pyruvate <=> NDP + Phosphoenolpyruvate (R02320, EC 2.7.1.40). Catalysed by pyruvate kinase: pyk1, pyk2.
- (S)-Malate <=> Fumarate. (S)-Malate <=> Fumarate + H2O (R01082, EC 4.2.1.2). Catalysed by fumarate hydratase, class II: fumC (C1703_25235).
- Ethanol <=> Acetaldehyde. Ethanol + NADP+ <=> Acetaldehyde + NADPH + H+ (R00746, EC 1.1.1.2). Catalysed by alcohol dehydrogenase (NADP+): adhC2 (C1703_24725).
- Acetaldehyde <=> Acetyl-CoA. Acetaldehyde + CoA + NAD+ <=> Acetyl-CoA + NADH + H+ (R00228, EC 1.2.1.10). Catalysed by acetaldehyde dehydrogenase: mhpF (C1703_11930).
- Acetaldehyde <=> Acetate. Acetaldehyde + NADP+ + H2O <=> Acetate + NADPH + H+ (R00711, EC 1.2.1.-). Catalysed by aldehyde dehydrogenase: thcA (C1703_03820).

Modules complete in this genome:
- Phosphate acetyltransferase-acetate kinase pathway, acetyl-CoA => acetate (M00579)
- Pyruvate oxidation, pyruvate => acetyl-CoA (M00307)
